Squalene and cholesterol synthesis in Escherichia coli FDA504
Subsystem of AGORA2 Escherichia coli FDA504, a genome-scale metabolic model of Escherichia coli FDA504, version 2.01. It holds 4 reactions and 7 genes.

1. Diphosphomevalonate Decarboxylase, Cytosol (DPMVDc)
   (R)-5-Diphosphomevalonate + ATP → ADP + CO2 + Isopentenyl diphosphate + phosphate  (cytosol)
   Genes: WP_000137640.1

2. Isopentenyl-Diphosphate D-Isomerase (IPDDI), EC 5.3.3.2
   Isopentenyl diphosphate ⇌ Dimethylallyl diphosphate  (cytosol)
   Genes: BC21_RS06820 or WP_001192814.1

3. (2E,6E)-farnesyl-diphosphate diphosphate-lyase(alpha-farnesene-forming) (FDPDPL)
   Farnesyl diphosphate ⇌ alpha-Farnesene + Diphosphate  (cytosol)
   Genes: WP_001297933.1 or BC21_RS09365

4. Mevalonate Kinase (ATP) Cytosol (MEVK1c)
   ATP + (R)-mevalonate → (R)-5-phosphonatomevalonate(3-) + ADP + H+  (cytosol)
   Genes: WP_001219315.1 or BC21_RS09230

Genes: WP_000137640.1, WP_001297933.1, BC21_RS09365, BC21_RS06820, WP_001192814.1, WP_001219315.1, BC21_RS09230